Threonine and Lysine Metabolism in an organism or community that the file does not name
Subsystem of JB_bin_5_pep (JianfengLiu1/Biohydrogen_GEMs_iMeta), a genome-scale metabolic model of an organism or community that the file does not name. It holds 10 reactions and 7 genes.
The model file names no subsystems; reactions are grouped by the subsystem or pathway that their identifiers have in BiGG, VMH, KEGG or MetaCyc, so a group may be only a fragment of its pathway.

reaction | equation | compartment | EC | gene rule | PMID
Aspartate-semialdehyde dehydrogenase | L-Aspartate 4-semialdehyde + NADP+ + Phosphate ⇌ 4-Phospho-L-aspartate + H+ + NADPH | cytosol | 1.2.1.11 | JB_bin_5_GM000945 | -
Aspartate kinase | L-Aspartate + ATP ⇌ 4-Phospho-L-aspartate + ADP | cytosol | 2.7.2.4 | JB_bin_5_GM000838 | -
Dihydrodipicolinate synthase | L-Aspartate 4-semialdehyde + Pyruvate → 2,3-Dihydrodipicolinate + 2 H2O + H+ | cytosol | - | JB_bin_5_GM001088 | -
Dihydrodipicolinate reductase (NADPH) | 2,3-Dihydrodipicolinate + H+ + NADPH → NADP+ + 2,3,4,5-Tetrahydrodipicolinate | cytosol | 1.3.1.26 | JB_bin_5_GM000140 | -
Tetrahydrodipicolinate succinylase | H2O + Succinyl-CoA + 2,3,4,5-Tetrahydrodipicolinate → CoA + N-Succinyl-2-L-amino-6-oxoheptanedioate | cytosol | 2.3.1.117 | - | -
Succinyldiaminopimelate transaminase | 2-Oxoglutarate + N-Succinyl-LL-2,6-diaminoheptanedioate ⇌ L-Glutamate + N-Succinyl-2-L-amino-6-oxoheptanedioate | cytosol | 2.6.1.17 | JB_bin_5_GM000577 | -
Succinyl-diaminopimelate desuccinylase | H2O + N-Succinyl-LL-2,6-diaminoheptanedioate → LL-2,6-Diaminoheptanedioate + Succinate | cytosol | 3.5.1.18 | - | -
Diaminopimelate epimerase | LL-2,6-Diaminoheptanedioate ⇌ Meso-2,6-Diaminoheptanedioate | cytosol | 5.1.1.7 | - | -
Diaminopimelate decarboxylase | Meso-2,6-Diaminoheptanedioate + H+ → CO2 + L-Lysine | cytosol | 4.1.1.20 | JB_bin_5_GM000837 | -
Threonine synthase | H2O + O-Phospho-L-homoserine → Phosphate + L-Threonine | cytosol | 4.2.3.1 | JB_bin_5_GM000876 | -